Glycine, serine and threonine metabolism in an organism or community that the file does not name (part 2 of 3)
Subsystem of cochliobolus_maize_leaf_community (niazchebuet/mazie_CH), a genome-scale metabolic model of an organism or community that the file does not name. It holds 109 reactions and 159 genes.
The model file names no subsystems; reactions are grouped by the subsystem or pathway that their identifiers have in BiGG, VMH, KEGG or MetaCyc, so a group may be only a fragment of its pathway.

78. glycine lipoylprotein oxidoreductase (decarboxylating and acceptor-aminomethylating)
   Lipoylprotein + Gly <=> Aminomethyldihydrolipoyl-Gcvh + CO2  (mitochondrion)
   Genes: GRMZM2G104310

79. L-Allothreonine acetaldehyde-lyase
   L-Allo-Threonine <=> Acetald + Gly  (nucleus)
   Genes: GRMZM2G004824 or GRMZM2G147268 or GRMZM2G147256 or GRMZM2G458161 or GRMZM2G701288 or GRMZM2G043887 or GRMZM2G082079 or GRMZM2G013761 or GRMZM2G057519 or GRMZM2G067974 or GRMZM2G107469 or GRMZM5G871471

80. Glycine ferricytochrome-c oxidoreductase (deaminating)
   Gly + H2O + 2 Cytochromes-C-Oxidized => Glyox + 2 H+ + 2 Cytochromes-C-Reduced + Ammonia  (nucleus)

81. Acetyl-CoA glycine C-acetyltransferase
   Acetyl-CoA + Gly <=> L-2-Amino-3-Oxobutanoic Acid + CoA  (nucleus)
   Genes: GRMZM2G152888

82. 5,10-Methylenetetrahydrofolate glycine hydroxymethyltransferase
   5,10-Methylenetetrahydrofolate + H2O + Gly <=> L-Serine + Tetrahydrofolate  (nucleus)
   Genes: GRMZM2G039238

83. serine racemase|L-2-Amino-3-hydroxypropionic acid racemase
   L-Serine => D-Serine  (nucleus)
   Genes: GRMZM2G159448 or GRMZM2G171556

84. D-serine ammonia-lyase
   D-Serine => Ammonia + Pyruvate  (nucleus)
   Genes: GRMZM2G306851 or GRMZM2G085438 or GRMZM2G306851 or GRMZM2G088286 or GRMZM2G306851 or GRMZM2G477743 or GRMZM2G306851 or GRMZM2G042477 or GRMZM2G306851 or GRMZM2G181000 or GRMZM2G306851 or GRMZM2G100716 or GRMZM2G306851 or GRMZM2G035131 or GRMZM2G306851 or GRMZM2G080320 or GRMZM2G306851 or GRMZM2G126083 or GRMZM2G306851 or GRMZM2G159448 or GRMZM2G306851 or GRMZM2G171556 or GRMZM2G306851 or GRMZM2G418415 or GRMZM2G306851 or GRMZM2G172794 or GRMZM2G306851 or GRMZM2G110198 or GRMZM2G306851 or GRMZM5G863645 or GRMZM2G085438 or GRMZM2G088286 or GRMZM2G085438 or GRMZM2G477743 or GRMZM2G085438 or GRMZM2G042477 or GRMZM2G085438 or GRMZM2G181000 or GRMZM2G085438 or GRMZM2G100716 or GRMZM2G085438 or GRMZM2G035131 or GRMZM2G085438 or GRMZM2G080320 or GRMZM2G085438 or GRMZM2G126083 or GRMZM2G085438 or GRMZM2G159448 or GRMZM2G085438 or GRMZM2G171556 or GRMZM2G085438 or GRMZM2G418415 or GRMZM2G085438 or GRMZM2G172794 or GRMZM2G085438 or GRMZM2G110198 or GRMZM2G085438 or GRMZM5G863645 or GRMZM2G088286 or GRMZM2G477743 or GRMZM2G088286 or GRMZM2G042477 or GRMZM2G088286 or GRMZM2G181000 or GRMZM2G088286 or GRMZM2G100716 or GRMZM2G088286 or GRMZM2G035131 or GRMZM2G088286 or GRMZM2G080320 or GRMZM2G088286 or GRMZM2G126083 or GRMZM2G088286 or GRMZM2G159448 or GRMZM2G088286 or GRMZM2G171556 or GRMZM2G088286 or GRMZM2G418415 or GRMZM2G088286 or GRMZM2G172794 or GRMZM2G088286 or GRMZM2G110198 or GRMZM2G088286 or GRMZM5G863645 or GRMZM2G477743 or GRMZM2G042477 or GRMZM2G477743 or GRMZM2G181000 or GRMZM2G477743 or GRMZM2G100716 or GRMZM2G477743 or GRMZM2G035131 or GRMZM2G477743 or GRMZM2G080320 or GRMZM2G477743 or GRMZM2G126083 or GRMZM2G477743 or GRMZM2G159448 or GRMZM2G477743 or GRMZM2G171556 or GRMZM2G477743 or GRMZM2G418415 or GRMZM2G477743 or GRMZM2G172794 or GRMZM2G477743 or GRMZM2G110198 or GRMZM2G477743 or GRMZM5G863645 or GRMZM2G042477 or GRMZM2G181000 or GRMZM2G042477 or GRMZM2G100716 or GRMZM2G042477 or GRMZM2G035131 or GRMZM2G042477 or GRMZM2G080320 or GRMZM2G042477 or GRMZM2G126083 or GRMZM2G042477 or GRMZM2G159448 or GRMZM2G042477 or GRMZM2G171556 or GRMZM2G042477 or GRMZM2G418415 or GRMZM2G042477 or GRMZM2G172794 or GRMZM2G042477 or GRMZM2G110198 or GRMZM2G042477 or GRMZM5G863645 or GRMZM2G181000 or GRMZM2G100716 or GRMZM2G181000 or GRMZM2G035131 or GRMZM2G181000 or GRMZM2G080320 or GRMZM2G181000 or GRMZM2G126083 or GRMZM2G181000 or GRMZM2G159448 or GRMZM2G181000 or GRMZM2G171556 or GRMZM2G181000 or GRMZM2G418415 or GRMZM2G181000 or GRMZM2G172794 or GRMZM2G181000 or GRMZM2G110198 or GRMZM2G181000 or GRMZM5G863645 or GRMZM2G100716 or GRMZM2G035131 or GRMZM2G100716 or GRMZM2G080320 or GRMZM2G100716 or GRMZM2G126083 or GRMZM2G100716 or GRMZM2G159448 or GRMZM2G100716 or GRMZM2G171556 or GRMZM2G100716 or GRMZM2G418415 or GRMZM2G100716 or GRMZM2G172794 or GRMZM2G100716 or GRMZM2G110198 or GRMZM2G100716 or GRMZM5G863645 or GRMZM2G035131 or GRMZM2G080320 or GRMZM2G035131 or GRMZM2G126083 or GRMZM2G035131 or GRMZM2G159448 or GRMZM2G035131 or GRMZM2G171556 or GRMZM2G035131 or GRMZM2G418415 or GRMZM2G035131 or GRMZM2G172794 or GRMZM2G035131 or GRMZM2G110198 or GRMZM2G035131 or GRMZM5G863645 or GRMZM2G080320 or GRMZM2G126083 or GRMZM2G080320 or GRMZM2G159448 or GRMZM2G080320 or GRMZM2G171556 or GRMZM2G080320 or GRMZM2G418415 or GRMZM2G080320 or GRMZM2G172794 or GRMZM2G080320 or GRMZM2G110198 or GRMZM2G080320 or GRMZM5G863645 or GRMZM2G126083 or GRMZM2G159448 or GRMZM2G126083 or GRMZM2G171556 or GRMZM2G126083 or GRMZM2G418415 or GRMZM2G126083 or GRMZM2G172794 or GRMZM2G126083 or GRMZM2G110198 or GRMZM2G126083 or GRMZM5G863645 or GRMZM2G159448 or GRMZM2G171556 or GRMZM2G159448 or GRMZM2G418415 or GRMZM2G159448 or GRMZM2G172794 or GRMZM2G159448 or GRMZM2G110198 or GRMZM2G159448 or GRMZM5G863645 or GRMZM2G171556 or GRMZM2G418415 or GRMZM2G171556 or GRMZM2G172794 or GRMZM2G171556 or GRMZM2G110198 or GRMZM2G171556 or GRMZM5G863645 or GRMZM2G418415 or GRMZM2G172794 or GRMZM2G418415 or GRMZM2G110198 or GRMZM2G418415 or GRMZM5G863645 or GRMZM2G172794 or GRMZM2G110198 or GRMZM2G172794 or GRMZM5G863645 or GRMZM2G110198 or GRMZM5G863645

85. S-aminomethyldihydrolipoylprotein (6S)-tetrahydrofolate aminomethyltransferase (ammonia-forming)
   Tetrahydrofolate + Aminomethyldihydrolipoyl-Gcvh => Dihydrolipoylprotein + Ammonia + 5,10-Methylenetetrahydrofolate  (nucleus)
   Genes: GRMZM2G076673

86. dihydrolipoylprotein NAD+ oxidoreductase
   NAD + Dihydrolipoylprotein => H+ + NADH + Lipoylprotein  (nucleus)
   Genes: AC191387.3_FG009

87. glycine lipoylprotein oxidoreductase (decarboxylating and acceptor-aminomethylating)
   Lipoylprotein + Gly <=> Aminomethyldihydrolipoyl-Gcvh + CO2  (nucleus)
   Genes: GRMZM2G104310

88. L-Allothreonine acetaldehyde-lyase
   L-Allo-Threonine <=> Acetald + Gly  (q)
   Genes: GRMZM2G004824 or GRMZM2G147268 or GRMZM2G147256 or GRMZM2G458161 or GRMZM2G701288 or GRMZM2G043887 or GRMZM2G082079 or GRMZM2G013761 or GRMZM2G057519 or GRMZM2G067974 or GRMZM2G107469 or GRMZM5G871471

89. S-Adenosyl-L-methionine glycine N-methyltransferase
   S-Adenosyl-L-Methionine + Gly => Sarcosine + Adenosyl-Homo-Cys  (q)

90. sarcosine oxygen oxidoreductase (demethylating)
   H2O + Oxygen + Sarcosine => Hydrogen Peroxide + Gly + Formaldehyde  (q)
   Genes: GRMZM2G052266 or GRMZM2G160747

91. Acetyl-CoA glycine C-acetyltransferase
   Acetyl-CoA + Gly <=> L-2-Amino-3-Oxobutanoic Acid + CoA  (q)
   Genes: GRMZM2G152888

92. succinyl-CoA glycine C-succinyltransferase (decarboxylating)
   Suc-CoA + Gly <=> CO2 + CoA + 5-Amino-Levulinate  (q)
   Genes: GRMZM2G142030

93. choline,reduced-ferredoxin oxygen oxidoreductase
   Oxygen + 2 H+ + 2 Reduced Ferredoxin + Choline => 2 H2O + 2 Oxidized Ferredoxin + Betaine Aldehyde  (cytosol)
   Genes: GRMZM2G156162

94. p-Cumic alcohol NADP+ oxidoreductase
   Betaine Aldehyde + H2O + NADP => Betaine + 2 H+ + NADPH  (cytosol)
   Genes: GRMZM2G135470

95. choline,reduced-ferredoxin oxygen oxidoreductase
   2 H+ + Oxygen + 2 Reduced Ferredoxin + Choline => 2 H2O + 2 Oxidized Ferredoxin + Betaine Aldehyde  (mitochondrion)
   Genes: GRMZM2G156162

96. p-Cumic alcohol NADP+ oxidoreductase
   Betaine Aldehyde + H2O + NADP => Betaine + 2 H+ + NADPH  (mitochondrion)
   Genes: GRMZM2G135470

97. choline,reduced-ferredoxin oxygen oxidoreductase
   2 H+ + Oxygen + 2 Reduced Ferredoxin + Choline => 2 H2O + 2 Oxidized Ferredoxin + Betaine Aldehyde  (compartment p)
   Genes: GRMZM2G156162

98. p-Cumic alcohol NADP+ oxidoreductase
   Betaine Aldehyde + H2O + NADP => Betaine + 2 H+ + NADPH  (compartment p)
   Genes: GRMZM2G135470

99. choline dehydrogenase
   NAD + Choline <=> H+ + NADH + Betaine Aldehyde  (compartment p)
   Genes: GRMZM2G070279 or GRMZM2G002304 or GRMZM2G070279 or GRMZM2G344911 or GRMZM2G070279 or GRMZM2G445384 or GRMZM2G070279 or GRMZM2G018251 or GRMZM2G070279 or GRMZM2G316789 or GRMZM2G070279 or GRMZM2G374313 or GRMZM2G070279 or GRMZM2G097981 or GRMZM2G070279 or GRMZM2G000586 or GRMZM2G070279 or GRMZM2G403313 or GRMZM2G070279 or GRMZM2G152258 or GRMZM2G070279 or GRMZM2G358051 or GRMZM2G070279 or GRMZM2G135277 or GRMZM2G070279 or GRMZM2G118183 or GRMZM2G070279 or GRMZM2G416110 or GRMZM2G070279 or GRMZM2G099696 or GRMZM2G070279 or GRMZM2G025243 or GRMZM2G070279 or GRMZM2G059361 or GRMZM2G070279 or GRMZM5G853065 or GRMZM2G070279 or GRMZM2G141256 or GRMZM2G070279 or GRMZM2G128577 or GRMZM2G070279 or GRMZM2G308351 or GRMZM2G070279 or GRMZM2G109743 or GRMZM2G070279 or GRMZM2G053958 or GRMZM2G070279 or GRMZM2G147191 or GRMZM2G070279 or GRMZM2G076981 or GRMZM2G070279 or GRMZM2G006119 or GRMZM2G070279 or GRMZM2G025885 or GRMZM2G070279 or GRMZM2G018037 or GRMZM2G070279 or GRMZM2G041694 or GRMZM2G070279 or sca1 or GRMZM2G070279 or gpm720 or GRMZM2G070279 or GRMZM2G043602 or GRMZM2G070279 or GRMZM2G128146 or GRMZM2G070279 or gl8 or GRMZM2G070279 or fdh1 or GRMZM2G070279 or adh2 or GRMZM2G070279 or GRMZM2G047800 or GRMZM2G070279 or GRMZM2G087323 or GRMZM2G070279 or GRMZM2G149272 or GRMZM2G070279 or GRMZM2G005107 or GRMZM2G070279 or GRMZM2G065171 or GRMZM2G070279 or GRMZM2G108338 or GRMZM2G070279 or GRMZM2G351023 or GRMZM2G070279 or GRMZM2G069523 or GRMZM2G070279 or GRMZM2G003692 or GRMZM2G070279 or GRMZM2G308463 or GRMZM2G070279 or GRMZM2G066840 or GRMZM2G070279 or GRMZM2G154007 or GRMZM2G070279 or GRMZM2G397055 or GRMZM2G070279 or GRMZM2G141799 or GRMZM2G070279 or ts2 or GRMZM2G070279 or GRMZM2G464885 or GRMZM2G070279 or GRMZM2G152981 or GRMZM2G070279 or GRMZM2G152975 or GRMZM2G070279 or GRMZM2G115442 or GRMZM2G070279 or adh1 or GRMZM2G070279 or GRMZM2G156739 or GRMZM2G002304 or GRMZM2G344911 or GRMZM2G002304 or GRMZM2G445384 or GRMZM2G002304 or GRMZM2G018251 or GRMZM2G002304 or GRMZM2G316789 or GRMZM2G002304 or GRMZM2G374313 or GRMZM2G002304 or GRMZM2G097981 or GRMZM2G002304 or GRMZM2G000586 or GRMZM2G002304 or GRMZM2G403313 or GRMZM2G002304 or GRMZM2G152258 or GRMZM2G002304 or GRMZM2G358051 or GRMZM2G002304 or GRMZM2G135277 or GRMZM2G002304 or GRMZM2G118183 or GRMZM2G002304 or GRMZM2G416110 or GRMZM2G002304 or GRMZM2G099696 or GRMZM2G002304 or GRMZM2G025243 or GRMZM2G002304 or GRMZM2G059361 or GRMZM2G002304 or GRMZM5G853065 or GRMZM2G002304 or GRMZM2G141256 or GRMZM2G002304 or GRMZM2G128577 or GRMZM2G002304 or GRMZM2G308351 or GRMZM2G002304 or GRMZM2G109743 or GRMZM2G002304 or GRMZM2G053958 or GRMZM2G002304 or GRMZM2G147191 or GRMZM2G002304 or GRMZM2G076981 or GRMZM2G002304 or GRMZM2G006119 or GRMZM2G002304 or GRMZM2G025885 or GRMZM2G002304 or GRMZM2G018037 or GRMZM2G002304 or GRMZM2G041694 or GRMZM2G002304 or sca1 or GRMZM2G002304 or gpm720 or GRMZM2G002304 or GRMZM2G043602 or GRMZM2G002304 or GRMZM2G128146 or GRMZM2G002304 or gl8 or GRMZM2G002304 or fdh1 or GRMZM2G002304 or adh2 or GRMZM2G002304 or GRMZM2G047800 or GRMZM2G002304 or GRMZM2G087323 or GRMZM2G002304 or GRMZM2G149272 or GRMZM2G002304 or GRMZM2G005107 or GRMZM2G002304 or GRMZM2G065171 or GRMZM2G002304 or GRMZM2G108338 or GRMZM2G002304 or GRMZM2G351023 or GRMZM2G002304 or GRMZM2G069523 or GRMZM2G002304 or GRMZM2G003692 or GRMZM2G002304 or GRMZM2G308463 or GRMZM2G002304 or GRMZM2G066840 or GRMZM2G002304 or GRMZM2G154007 or GRMZM2G002304 or GRMZM2G397055 or GRMZM2G002304 or GRMZM2G141799 or GRMZM2G002304 or ts2 or GRMZM2G002304 or GRMZM2G464885 or GRMZM2G002304 or GRMZM2G152981 or GRMZM2G002304 or GRMZM2G152975 or GRMZM2G002304 or GRMZM2G115442 or GRMZM2G002304 or adh1 or GRMZM2G002304 or GRMZM2G156739 or GRMZM2G344911 or GRMZM2G445384 or GRMZM2G344911 or GRMZM2G018251 or GRMZM2G344911 or GRMZM2G316789 or GRMZM2G344911 or GRMZM2G374313 or GRMZM2G344911 or GRMZM2G097981 or GRMZM2G344911 or GRMZM2G000586 or GRMZM2G344911 or GRMZM2G403313 or GRMZM2G344911 or GRMZM2G152258 or GRMZM2G344911 or GRMZM2G358051 or GRMZM2G344911 or GRMZM2G135277 or GRMZM2G344911 or GRMZM2G118183 or GRMZM2G344911 or GRMZM2G416110 or GRMZM2G344911 or GRMZM2G099696 or GRMZM2G344911 or GRMZM2G025243 or GRMZM2G344911 or GRMZM2G059361 or GRMZM2G344911 or GRMZM5G853065 or GRMZM2G344911 or GRMZM2G141256 or GRMZM2G344911 or GRMZM2G128577 or GRMZM2G344911 or GRMZM2G308351 or GRMZM2G344911 or GRMZM2G109743 or GRMZM2G344911 or GRMZM2G053958 or GRMZM2G344911 or GRMZM2G147191 or GRMZM2G344911 or GRMZM2G076981 or GRMZM2G344911 or GRMZM2G006119 or GRMZM2G344911 or GRMZM2G025885 or GRMZM2G344911 or GRMZM2G018037 or GRMZM2G344911 or GRMZM2G041694 or GRMZM2G344911 or sca1 or GRMZM2G344911 or gpm720 or GRMZM2G344911 or GRMZM2G043602 or GRMZM2G344911 or GRMZM2G128146 or GRMZM2G344911 or gl8 or GRMZM2G344911 or fdh1 or GRMZM2G344911 or adh2 or GRMZM2G344911 or GRMZM2G047800 or GRMZM2G344911 or GRMZM2G087323 or GRMZM2G344911 or GRMZM2G149272 or GRMZM2G344911 or GRMZM2G005107 or GRMZM2G344911 or GRMZM2G065171 or GRMZM2G344911 or GRMZM2G108338 or GRMZM2G344911 or GRMZM2G351023 or GRMZM2G344911 or GRMZM2G069523 or GRMZM2G344911 or GRMZM2G003692 or GRMZM2G344911 or GRMZM2G308463 or GRMZM2G344911 or GRMZM2G066840 or GRMZM2G344911 or GRMZM2G154007 or GRMZM2G344911 or GRMZM2G397055 or GRMZM2G344911 or GRMZM2G141799 or GRMZM2G344911 or ts2 or GRMZM2G344911 or GRMZM2G464885 or GRMZM2G344911 or GRMZM2G152981 or GRMZM2G344911 or GRMZM2G152975 or GRMZM2G344911 or GRMZM2G115442 or GRMZM2G344911 or adh1 or GRMZM2G344911 or GRMZM2G156739 or GRMZM2G445384 or GRMZM2G018251 or GRMZM2G445384 or GRMZM2G316789 or GRMZM2G445384 or GRMZM2G374313 or GRMZM2G445384 or GRMZM2G097981 or GRMZM2G445384 or GRMZM2G000586 or GRMZM2G445384 or GRMZM2G403313 or GRMZM2G445384 or GRMZM2G152258 or GRMZM2G445384 or GRMZM2G358051 or GRMZM2G445384 or GRMZM2G135277 or GRMZM2G445384 or GRMZM2G118183 or GRMZM2G445384 or GRMZM2G416110 or GRMZM2G445384 or GRMZM2G099696 or GRMZM2G445384 or GRMZM2G025243 or GRMZM2G445384 or GRMZM2G059361 or GRMZM2G445384 or GRMZM5G853065 or GRMZM2G445384 or GRMZM2G141256 or GRMZM2G445384 or GRMZM2G128577 or GRMZM2G445384 or GRMZM2G308351 or GRMZM2G445384 or GRMZM2G109743 or GRMZM2G445384 or GRMZM2G053958 or GRMZM2G445384 or GRMZM2G147191 or GRMZM2G445384 or GRMZM2G076981 or GRMZM2G445384 or GRMZM2G006119 or GRMZM2G445384 or GRMZM2G025885 or GRMZM2G445384 or GRMZM2G018037 or GRMZM2G445384 or GRMZM2G041694 or GRMZM2G445384 or sca1 or GRMZM2G445384 or gpm720 or GRMZM2G445384 or GRMZM2G043602 or GRMZM2G445384 or GRMZM2G128146 or GRMZM2G445384 or gl8 or GRMZM2G445384 or fdh1 or GRMZM2G445384 or adh2 or GRMZM2G445384 or GRMZM2G047800 or GRMZM2G445384 or GRMZM2G087323 or GRMZM2G445384 or GRMZM2G149272 or GRMZM2G445384 or GRMZM2G005107 or GRMZM2G445384 or GRMZM2G065171 or GRMZM2G445384 or GRMZM2G108338 or GRMZM2G445384 or GRMZM2G351023 or GRMZM2G445384 or GRMZM2G069523 or GRMZM2G445384 or GRMZM2G003692 or GRMZM2G445384 or GRMZM2G308463 or GRMZM2G445384 or GRMZM2G066840 or GRMZM2G445384 or GRMZM2G154007 or GRMZM2G445384 or GRMZM2G397055 or GRMZM2G445384 or GRMZM2G141799 or GRMZM2G445384 or ts2 or GRMZM2G445384 or GRMZM2G464885 or GRMZM2G445384 or GRMZM2G152981 or GRMZM2G445384 or GRMZM2G152975 or GRMZM2G445384 or GRMZM2G115442 or GRMZM2G445384 or adh1 or GRMZM2G445384 or GRMZM2G156739 or GRMZM2G018251 or GRMZM2G316789 or GRMZM2G018251 or GRMZM2G374313 or GRMZM2G018251 or GRMZM2G097981 or GRMZM2G018251 or GRMZM2G000586 or GRMZM2G018251 or GRMZM2G403313 or GRMZM2G018251 or GRMZM2G152258 or GRMZM2G018251 or GRMZM2G358051 or GRMZM2G018251 or GRMZM2G135277 or GRMZM2G018251 or GRMZM2G118183 or GRMZM2G018251 or GRMZM2G416110 or GRMZM2G018251 or GRMZM2G099696 or GRMZM2G018251 or GRMZM2G025243 or GRMZM2G018251 or GRMZM2G059361 or GRMZM2G018251 or GRMZM5G853065 or GRMZM2G018251 or GRMZM2G141256 or GRMZM2G018251 or GRMZM2G128577 or GRMZM2G018251 or GRMZM2G308351 or GRMZM2G018251 or GRMZM2G109743 or GRMZM2G018251 or GRMZM2G053958 or GRMZM2G018251 or GRMZM2G147191 or GRMZM2G018251 or GRMZM2G076981 or GRMZM2G018251 or GRMZM2G006119 or GRMZM2G018251 or GRMZM2G025885 or GRMZM2G018251 or GRMZM2G018037 or GRMZM2G018251 or GRMZM2G041694 or GRMZM2G018251 or sca1 or GRMZM2G018251 or gpm720 or GRMZM2G018251 or GRMZM2G043602 or GRMZM2G018251 or GRMZM2G128146 or GRMZM2G018251 or gl8 or GRMZM2G018251 or fdh1 or GRMZM2G018251 or adh2 or GRMZM2G018251 or GRMZM2G047800 or GRMZM2G018251 or GRMZM2G087323 or GRMZM2G018251 or GRMZM2G149272 or GRMZM2G018251 or GRMZM2G005107 or GRMZM2G018251 or GRMZM2G065171 or GRMZM2G018251 or GRMZM2G108338 or GRMZM2G018251 or GRMZM2G351023 or GRMZM2G018251 or GRMZM2G069523 or GRMZM2G018251 or GRMZM2G003692 or GRMZM2G018251 or GRMZM2G308463 or GRMZM2G018251 or GRMZM2G066840 or GRMZM2G018251 or GRMZM2G154007 or GRMZM2G018251 or GRMZM2G397055 or GRMZM2G018251 or GRMZM2G141799 or GRMZM2G018251 or ts2 or GRMZM2G018251 or GRMZM2G464885 or GRMZM2G018251 or GRMZM2G152981 or GRMZM2G018251 or GRMZM2G152975 or GRMZM2G018251 or GRMZM2G115442 or GRMZM2G018251 or adh1 or GRMZM2G018251 or GRMZM2G156739 or GRMZM2G316789 or GRMZM2G374313 or GRMZM2G316789 or GRMZM2G097981 or GRMZM2G316789 or GRMZM2G000586 or GRMZM2G316789 or GRMZM2G403313 or GRMZM2G316789 or GRMZM2G152258 or GRMZM2G316789 or GRMZM2G358051 or GRMZM2G316789 or GRMZM2G135277 or GRMZM2G316789 or GRMZM2G118183 or GRMZM2G316789 or GRMZM2G416110 or GRMZM2G316789 or GRMZM2G099696 or GRMZM2G316789 or GRMZM2G025243 or GRMZM2G316789 or GRMZM2G059361 or GRMZM2G316789 or GRMZM5G853065 or GRMZM2G316789 or GRMZM2G141256 or GRMZM2G316789 or GRMZM2G128577 or GRMZM2G316789 or GRMZM2G308351 or GRMZM2G316789 or GRMZM2G109743 or GRMZM2G316789 or GRMZM2G053958 or GRMZM2G316789 or GRMZM2G147191 or GRMZM2G316789 or GRMZM2G076981 or GRMZM2G316789 or GRMZM2G006119 or GRMZM2G316789 or GRMZM2G025885 or GRMZM2G316789 or GRMZM2G018037 or GRMZM2G316789 or GRMZM2G041694 or GRMZM2G316789 or sca1 or GRMZM2G316789 or gpm720 or GRMZM2G316789 or GRMZM2G043602 or GRMZM2G316789 or GRMZM2G128146 or GRMZM2G316789 or gl8 or GRMZM2G316789 or fdh1 or GRMZM2G316789 or adh2 or GRMZM2G316789 or GRMZM2G047800 or GRMZM2G316789 or GRMZM2G087323 or GRMZM2G316789 or GRMZM2G149272 or GRMZM2G316789 or GRMZM2G005107 or GRMZM2G316789 or GRMZM2G065171 or GRMZM2G316789 or GRMZM2G108338 or GRMZM2G316789 or GRMZM2G351023 or GRMZM2G316789 or GRMZM2G069523 or GRMZM2G316789 or GRMZM2G003692 or GRMZM2G316789 or GRMZM2G308463 or GRMZM2G316789 or GRMZM2G066840 or GRMZM2G316789 or GRMZM2G154007 or GRMZM2G316789 or GRMZM2G397055 or GRMZM2G316789 or GRMZM2G141799 or GRMZM2G316789 or ts2 or GRMZM2G316789 or GRMZM2G464885 or GRMZM2G316789 or GRMZM2G152981 or GRMZM2G316789 or GRMZM2G152975 or GRMZM2G316789 or GRMZM2G115442 or GRMZM2G316789 or adh1 or GRMZM2G316789 or GRMZM2G156739 or GRMZM2G374313 or GRMZM2G097981 or GRMZM2G374313 or GRMZM2G000586 or GRMZM2G374313 or GRMZM2G403313 or GRMZM2G374313 or GRMZM2G152258 or GRMZM2G374313 or GRMZM2G358051 or GRMZM2G374313 or GRMZM2G135277 or GRMZM2G374313 or GRMZM2G118183 or GRMZM2G374313 or GRMZM2G416110 or GRMZM2G374313 or GRMZM2G099696 or GRMZM2G374313 or GRMZM2G025243 or GRMZM2G374313 or GRMZM2G059361 or GRMZM2G374313 or GRMZM5G853065 or GRMZM2G374313 or GRMZM2G141256 or GRMZM2G374313 or GRMZM2G128577 or GRMZM2G374313 or GRMZM2G308351 or GRMZM2G374313 or GRMZM2G109743 or GRMZM2G374313 or GRMZM2G053958 or GRMZM2G374313 or GRMZM2G147191 or GRMZM2G374313 or GRMZM2G076981 or GRMZM2G374313 or GRMZM2G006119 or GRMZM2G374313 or GRMZM2G025885 or GRMZM2G374313 or GRMZM2G018037 or GRMZM2G374313 or GRMZM2G041694 or GRMZM2G374313 or sca1 or GRMZM2G374313 or gpm720 or GRMZM2G374313 or GRMZM2G043602 or GRMZM2G374313 or GRMZM2G128146 or GRMZM2G374313 or gl8 or GRMZM2G374313 or fdh1 or GRMZM2G374313 or adh2 or GRMZM2G374313 or GRMZM2G047800 or GRMZM2G374313 or GRMZM2G087323 or GRMZM2G374313 or GRMZM2G149272 or GRMZM2G374313 or GRMZM2G005107 or GRMZM2G374313 or GRMZM2G065171 or GRMZM2G374313 or GRMZM2G108338 or GRMZM2G374313 or GRMZM2G351023 or GRMZM2G374313 or GRMZM2G069523 or GRMZM2G374313 or GRMZM2G003692 or GRMZM2G374313 or GRMZM2G308463 or GRMZM2G374313 or GRMZM2G066840 or GRMZM2G374313 or GRMZM2G154007 or GRMZM2G374313 or GRMZM2G397055 or GRMZM2G374313 or GRMZM2G141799 or GRMZM2G374313 or ts2 or GRMZM2G374313 or GRMZM2G464885 or GRMZM2G374313 or GRMZM2G152981 or GRMZM2G374313 or GRMZM2G152975 or GRMZM2G374313 or GRMZM2G115442 or GRMZM2G374313 or adh1 or GRMZM2G374313 or GRMZM2G156739 or GRMZM2G097981 or GRMZM2G000586 or GRMZM2G097981 or GRMZM2G403313 or GRMZM2G097981 or GRMZM2G152258 or GRMZM2G097981 or GRMZM2G358051 or GRMZM2G097981 or GRMZM2G135277 or GRMZM2G097981 or GRMZM2G118183 or GRMZM2G097981 or GRMZM2G416110 or GRMZM2G097981 or GRMZM2G099696 or GRMZM2G097981 or GRMZM2G025243 or GRMZM2G097981 or GRMZM2G059361 or GRMZM2G097981 or GRMZM5G853065 or GRMZM2G097981 or GRMZM2G141256 or GRMZM2G097981 or GRMZM2G128577 or GRMZM2G097981 or GRMZM2G308351 or GRMZM2G097981 or GRMZM2G109743 or GRMZM2G097981 or GRMZM2G053958 or GRMZM2G097981 or GRMZM2G147191 or GRMZM2G097981 or GRMZM2G076981 or GRMZM2G097981 or GRMZM2G006119 or GRMZM2G097981 or GRMZM2G025885 or GRMZM2G097981 or GRMZM2G018037 or GRMZM2G097981 or GRMZM2G041694 or GRMZM2G097981 or sca1 or GRMZM2G097981 or gpm720 or GRMZM2G097981 or GRMZM2G043602 or GRMZM2G097981 or GRMZM2G128146 or GRMZM2G097981 or gl8 or GRMZM2G097981 or fdh1 or GRMZM2G097981 or adh2 or GRMZM2G097981 or GRMZM2G047800 or GRMZM2G097981 or GRMZM2G087323 or GRMZM2G097981 or GRMZM2G149272 or GRMZM2G097981 or GRMZM2G005107 or GRMZM2G097981 or GRMZM2G065171 or GRMZM2G097981 or GRMZM2G108338 or GRMZM2G097981 or GRMZM2G351023 or GRMZM2G097981 or GRMZM2G069523 or GRMZM2G097981 or GRMZM2G003692 or GRMZM2G097981 or GRMZM2G308463 or GRMZM2G097981 or GRMZM2G066840 or GRMZM2G097981 or GRMZM2G154007 or GRMZM2G097981 or GRMZM2G397055 or GRMZM2G097981 or GRMZM2G141799 or GRMZM2G097981 or ts2 or GRMZM2G097981 or GRMZM2G464885 or GRMZM2G097981 or GRMZM2G152981 or GRMZM2G097981 or GRMZM2G152975 or GRMZM2G097981 or GRMZM2G115442 or GRMZM2G097981 or adh1 or GRMZM2G097981 or GRMZM2G156739 or GRMZM2G000586 or GRMZM2G403313 or GRMZM2G000586 or GRMZM2G152258 or GRMZM2G000586 or GRMZM2G358051 or GRMZM2G000586 or GRMZM2G135277 or GRMZM2G000586 or GRMZM2G118183 or GRMZM2G000586 or GRMZM2G416110 or GRMZM2G000586 or GRMZM2G099696 or GRMZM2G000586 or GRMZM2G025243 or GRMZM2G000586 or GRMZM2G059361 or GRMZM2G000586 or GRMZM5G853065 or GRMZM2G000586 or GRMZM2G141256 or GRMZM2G000586 or GRMZM2G128577 or GRMZM2G000586 or GRMZM2G308351 or GRMZM2G000586 or GRMZM2G109743 or GRMZM2G000586 or GRMZM2G053958 or GRMZM2G000586 or GRMZM2G147191 or GRMZM2G000586 or GRMZM2G076981 or GRMZM2G000586 or GRMZM2G006119 or GRMZM2G000586 or GRMZM2G025885 or GRMZM2G000586 or GRMZM2G018037 or GRMZM2G000586 or GRMZM2G041694 or GRMZM2G000586 or sca1 or GRMZM2G000586 or gpm720 or GRMZM2G000586 or GRMZM2G043602 or GRMZM2G000586 or GRMZM2G128146 or GRMZM2G000586 or gl8 or GRMZM2G000586 or fdh1 or GRMZM2G000586 or adh2 or GRMZM2G000586 or GRMZM2G047800 or GRMZM2G000586 or GRMZM2G087323 or GRMZM2G000586 or GRMZM2G149272 or GRMZM2G000586 or GRMZM2G005107 or GRMZM2G000586 or GRMZM2G065171 or GRMZM2G000586 or GRMZM2G108338 or GRMZM2G000586 or GRMZM2G351023 or GRMZM2G000586 or GRMZM2G069523 or GRMZM2G000586 or GRMZM2G003692 or GRMZM2G000586 or GRMZM2G308463 or GRMZM2G000586 or GRMZM2G066840 or GRMZM2G000586 or GRMZM2G154007 or GRMZM2G000586 or GRMZM2G397055 or GRMZM2G000586 or GRMZM2G141799 or GRMZM2G000586 or ts2 or GRMZM2G000586 or GRMZM2G464885 or GRMZM2G000586 or GRMZM2G152981 or GRMZM2G000586 or GRMZM2G152975 or GRMZM2G000586 or GRMZM2G115442 or GRMZM2G000586 or adh1 or GRMZM2G000586 or GRMZM2G156739 or GRMZM2G403313 or GRMZM2G152258 or GRMZM2G403313 or GRMZM2G358051 or GRMZM2G403313 or GRMZM2G135277 or GRMZM2G403313 or GRMZM2G118183 or GRMZM2G403313 or GRMZM2G416110 or GRMZM2G403313 or GRMZM2G099696 or GRMZM2G403313 or GRMZM2G025243 or GRMZM2G403313 or GRMZM2G059361 or GRMZM2G403313 or GRMZM5G853065 or GRMZM2G403313 or GRMZM2G141256 or GRMZM2G403313 or GRMZM2G128577 or GRMZM2G403313 or GRMZM2G308351 or GRMZM2G403313 or GRMZM2G109743 or GRMZM2G403313 or GRMZM2G053958 or GRMZM2G403313 or GRMZM2G147191 or GRMZM2G403313 or GRMZM2G076981 or GRMZM2G403313 or GRMZM2G006119 or GRMZM2G403313 or GRMZM2G025885 or GRMZM2G403313 or GRMZM2G018037 or GRMZM2G403313 or GRMZM2G041694 or GRMZM2G403313 or sca1 or GRMZM2G403313 or gpm720 or GRMZM2G403313 or GRMZM2G043602 or GRMZM2G403313 or GRMZM2G128146 or GRMZM2G403313 or gl8 or GRMZM2G403313 or fdh1 or GRMZM2G403313 or adh2 or GRMZM2G403313 or GRMZM2G047800 or GRMZM2G403313 or GRMZM2G087323 or GRMZM2G403313 or GRMZM2G149272 or GRMZM2G403313 or GRMZM2G005107 or GRMZM2G403313 or GRMZM2G065171 or GRMZM2G403313 or GRMZM2G108338 or GRMZM2G403313 or GRMZM2G351023 or GRMZM2G403313 or GRMZM2G069523 or GRMZM2G403313 or GRMZM2G003692 or GRMZM2G403313 or GRMZM2G308463 or GRMZM2G403313 or GRMZM2G066840 or GRMZM2G403313 or GRMZM2G154007 or GRMZM2G403313 or GRMZM2G397055 or GRMZM2G403313 or GRMZM2G141799 or GRMZM2G403313 or ts2 or GRMZM2G403313 or GRMZM2G464885 or GRMZM2G403313 or GRMZM2G152981 or GRMZM2G403313 or GRMZM2G152975 or GRMZM2G403313 or GRMZM2G115442 or GRMZM2G403313 or adh1 or GRMZM2G403313 or GRMZM2G156739 or GRMZM2G152258 or GRMZM2G358051 or GRMZM2G152258 or GRMZM2G135277 or GRMZM2G152258 or GRMZM2G118183 or GRMZM2G152258 or GRMZM2G416110 or GRMZM2G152258 or GRMZM2G099696 or GRMZM2G152258 or GRMZM2G025243 or GRMZM2G152258 or GRMZM2G059361 or GRMZM2G152258 or GRMZM5G853065 or GRMZM2G152258 or GRMZM2G141256 or GRMZM2G152258 or GRMZM2G128577 or GRMZM2G152258 or GRMZM2G308351 or GRMZM2G152258 or GRMZM2G109743 or GRMZM2G152258 or GRMZM2G053958 or GRMZM2G152258 or GRMZM2G147191 or GRMZM2G152258 or GRMZM2G076981 or GRMZM2G152258 or GRMZM2G006119 or GRMZM2G152258 or GRMZM2G025885 or GRMZM2G152258 or GRMZM2G018037 or GRMZM2G152258 or GRMZM2G041694 or GRMZM2G152258 or sca1 or GRMZM2G152258 or gpm720 or GRMZM2G152258 or GRMZM2G043602 or GRMZM2G152258 or GRMZM2G128146 or GRMZM2G152258 or gl8 or GRMZM2G152258 or fdh1 or GRMZM2G152258 or adh2 or GRMZM2G152258 or GRMZM2G047800 or GRMZM2G152258 or GRMZM2G087323 or GRMZM2G152258 or GRMZM2G149272 or GRMZM2G152258 or GRMZM2G005107 or GRMZM2G152258 or GRMZM2G065171 or GRMZM2G152258 or GRMZM2G108338 or GRMZM2G152258 or GRMZM2G351023 or GRMZM2G152258 or GRMZM2G069523 or GRMZM2G152258 or GRMZM2G003692 or GRMZM2G152258 or GRMZM2G308463 or GRMZM2G152258 or GRMZM2G066840 or GRMZM2G152258 or GRMZM2G154007 or GRMZM2G152258 or GRMZM2G397055 or GRMZM2G152258 or GRMZM2G141799 or GRMZM2G152258 or ts2 or GRMZM2G152258 or GRMZM2G464885 or GRMZM2G152258 or GRMZM2G152981 or GRMZM2G152258 or GRMZM2G152975 or GRMZM2G152258 or GRMZM2G115442 or GRMZM2G152258 or adh1 or GRMZM2G152258 or GRMZM2G156739 or GRMZM2G358051 or GRMZM2G135277 or GRMZM2G358051 or GRMZM2G118183 or GRMZM2G358051 or GRMZM2G416110 or GRMZM2G358051 or GRMZM2G099696 or GRMZM2G358051 or GRMZM2G025243 or GRMZM2G358051 or GRMZM2G059361 or GRMZM2G358051 or GRMZM5G853065 or GRMZM2G358051 or GRMZM2G141256 or GRMZM2G358051 or GRMZM2G128577 or GRMZM2G358051 or GRMZM2G308351 or GRMZM2G358051 or GRMZM2G109743 or GRMZM2G358051 or GRMZM2G053958 or GRMZM2G358051 or GRMZM2G147191 or GRMZM2G358051 or GRMZM2G076981 or GRMZM2G358051 or GRMZM2G006119 or GRMZM2G358051 or GRMZM2G025885 or GRMZM2G358051 or GRMZM2G018037 or GRMZM2G358051 or GRMZM2G041694 or GRMZM2G358051 or sca1 or GRMZM2G358051 or gpm720 or GRMZM2G358051 or GRMZM2G043602 or GRMZM2G358051 or GRMZM2G128146 or GRMZM2G358051 or gl8 or GRMZM2G358051 or fdh1 or GRMZM2G358051 or adh2 or GRMZM2G358051 or GRMZM2G047800 or GRMZM2G358051 or GRMZM2G087323 or GRMZM2G358051 or GRMZM2G149272 or GRMZM2G358051 or GRMZM2G005107 or GRMZM2G358051 or GRMZM2G065171 or GRMZM2G358051 or GRMZM2G108338 or GRMZM2G358051 or GRMZM2G351023 or GRMZM2G358051 or GRMZM2G069523 or GRMZM2G358051 or GRMZM2G003692 or GRMZM2G358051 or GRMZM2G308463 or GRMZM2G358051 or GRMZM2G066840 or GRMZM2G358051 or GRMZM2G154007 or GRMZM2G358051 or GRMZM2G397055 or GRMZM2G358051 or GRMZM2G141799 or GRMZM2G358051 or ts2 or GRMZM2G358051 or GRMZM2G464885 or GRMZM2G358051 or GRMZM2G152981 or GRMZM2G358051 or GRMZM2G152975 or GRMZM2G358051 or GRMZM2G115442 or GRMZM2G358051 or adh1 or GRMZM2G358051 or GRMZM2G156739 or GRMZM2G135277 or GRMZM2G118183 or GRMZM2G135277 or GRMZM2G416110 or GRMZM2G135277 or GRMZM2G099696 or GRMZM2G135277 or GRMZM2G025243 or GRMZM2G135277 or GRMZM2G059361 or GRMZM2G135277 or GRMZM5G853065 or GRMZM2G135277 or GRMZM2G141256 or GRMZM2G135277 or GRMZM2G128577 or GRMZM2G135277 or GRMZM2G308351 or GRMZM2G135277 or GRMZM2G109743 or GRMZM2G135277 or GRMZM2G053958 or GRMZM2G135277 or GRMZM2G147191 or GRMZM2G135277 or GRMZM2G076981 or GRMZM2G135277 or GRMZM2G006119 or GRMZM2G135277 or GRMZM2G025885 or GRMZM2G135277 or GRMZM2G018037 or GRMZM2G135277 or GRMZM2G041694 or GRMZM2G135277 or sca1 or GRMZM2G135277 or gpm720 or GRMZM2G135277 or GRMZM2G043602 or GRMZM2G135277 or GRMZM2G128146 or GRMZM2G135277 or gl8 or GRMZM2G135277 or fdh1 or GRMZM2G135277 or adh2 or GRMZM2G135277 or GRMZM2G047800 or GRMZM2G135277 or GRMZM2G087323 or GRMZM2G135277 or GRMZM2G149272 or GRMZM2G135277 or GRMZM2G005107 or GRMZM2G135277 or GRMZM2G065171 or GRMZM2G135277 or GRMZM2G108338 or GRMZM2G135277 or GRMZM2G351023 or GRMZM2G135277 or GRMZM2G069523 or GRMZM2G135277 or GRMZM2G003692 or GRMZM2G135277 or GRMZM2G308463 or GRMZM2G135277 or GRMZM2G066840 or GRMZM2G135277 or GRMZM2G154007 or GRMZM2G135277 or GRMZM2G397055 or GRMZM2G135277 or GRMZM2G141799 or GRMZM2G135277 or ts2 or GRMZM2G135277 or GRMZM2G464885 or GRMZM2G135277 or GRMZM2G152981 or GRMZM2G135277 or GRMZM2G152975 or GRMZM2G135277 or GRMZM2G115442 or GRMZM2G135277 or adh1 or GRMZM2G135277 or GRMZM2G156739 or GRMZM2G118183 or GRMZM2G416110 or GRMZM2G118183 or GRMZM2G099696 or GRMZM2G118183 or GRMZM2G025243 or GRMZM2G118183 or GRMZM2G059361 or GRMZM2G118183 or GRMZM5G853065 or GRMZM2G118183 or GRMZM2G141256 or GRMZM2G118183 or GRMZM2G128577 or GRMZM2G118183 or GRMZM2G308351 or GRMZM2G118183 or GRMZM2G109743 or GRMZM2G118183 or GRMZM2G053958 or GRMZM2G118183 or GRMZM2G147191 or GRMZM2G118183 or GRMZM2G076981 or GRMZM2G118183 or GRMZM2G006119 or GRMZM2G118183 or GRMZM2G025885 or GRMZM2G118183 or GRMZM2G018037 or GRMZM2G118183 or GRMZM2G041694 or GRMZM2G118183 or sca1 or GRMZM2G118183 or gpm720 or GRMZM2G118183 or GRMZM2G043602 or GRMZM2G118183 or GRMZM2G128146 or GRMZM2G118183 or gl8 or GRMZM2G118183 or fdh1 or GRMZM2G118183 or adh2 or GRMZM2G118183 or GRMZM2G047800 or GRMZM2G118183 or GRMZM2G087323 or GRMZM2G118183 or GRMZM2G149272 or GRMZM2G118183 or GRMZM2G005107 or GRMZM2G118183 or GRMZM2G065171 or GRMZM2G118183 or GRMZM2G108338 or GRMZM2G118183 or GRMZM2G351023 or GRMZM2G118183 or GRMZM2G069523 or GRMZM2G118183 or GRMZM2G003692 or GRMZM2G118183 or GRMZM2G308463 or GRMZM2G118183 or GRMZM2G066840 or GRMZM2G118183 or GRMZM2G154007 or GRMZM2G118183 or GRMZM2G397055 or GRMZM2G118183 or GRMZM2G141799 or GRMZM2G118183 or ts2 or GRMZM2G118183 or GRMZM2G464885 or GRMZM2G118183 or GRMZM2G152981 or GRMZM2G118183 or GRMZM2G152975 or GRMZM2G118183 or GRMZM2G115442 or GRMZM2G118183 or adh1 or GRMZM2G118183 or GRMZM2G156739 or GRMZM2G416110 or GRMZM2G099696 or GRMZM2G416110 or GRMZM2G025243 or GRMZM2G416110 or GRMZM2G059361 or GRMZM2G416110 or GRMZM5G853065 or GRMZM2G416110 or GRMZM2G141256 or GRMZM2G416110 or GRMZM2G128577 or GRMZM2G416110 or GRMZM2G308351 or GRMZM2G416110 or GRMZM2G109743 or GRMZM2G416110 or GRMZM2G053958 or GRMZM2G416110 or GRMZM2G147191 or GRMZM2G416110 or GRMZM2G076981 or GRMZM2G416110 or GRMZM2G006119 or GRMZM2G416110 or GRMZM2G025885 or GRMZM2G416110 or GRMZM2G018037 or GRMZM2G416110 or GRMZM2G041694 or GRMZM2G416110 or sca1 or GRMZM2G416110 or gpm720 or GRMZM2G416110 or GRMZM2G043602 or GRMZM2G416110 or GRMZM2G128146 or GRMZM2G416110 or gl8 or GRMZM2G416110 or fdh1 or GRMZM2G416110 or adh2 or GRMZM2G416110 or GRMZM2G047800 or GRMZM2G416110 or GRMZM2G087323 or GRMZM2G416110 or GRMZM2G149272 or GRMZM2G416110 or GRMZM2G005107 or GRMZM2G416110 or GRMZM2G065171 or GRMZM2G416110 or GRMZM2G108338 or GRMZM2G416110 or GRMZM2G351023 or GRMZM2G416110 or GRMZM2G069523 or GRMZM2G416110 or GRMZM2G003692 or GRMZM2G416110 or GRMZM2G308463 or GRMZM2G416110 or GRMZM2G066840 or GRMZM2G416110 or GRMZM2G154007 or GRMZM2G416110 or GRMZM2G397055 or GRMZM2G416110 or GRMZM2G141799 or GRMZM2G416110 or ts2 or GRMZM2G416110 or GRMZM2G464885 or GRMZM2G416110 or GRMZM2G152981 or GRMZM2G416110 or GRMZM2G152975 or GRMZM2G416110 or GRMZM2G115442 or GRMZM2G416110 or adh1 or GRMZM2G416110 or GRMZM2G156739 or GRMZM2G099696 or GRMZM2G025243 or GRMZM2G099696 or GRMZM2G059361 or GRMZM2G099696 or GRMZM5G853065 or GRMZM2G099696 or GRMZM2G141256 or GRMZM2G099696 or GRMZM2G128577 or GRMZM2G099696 or GRMZM2G308351 or GRMZM2G099696 or GRMZM2G109743 or GRMZM2G099696 or GRMZM2G053958 or GRMZM2G099696 or GRMZM2G147191 or GRMZM2G099696 or GRMZM2G076981 or GRMZM2G099696 or GRMZM2G006119 or GRMZM2G099696 or GRMZM2G025885 or GRMZM2G099696 or GRMZM2G018037 or GRMZM2G099696 or GRMZM2G041694 or GRMZM2G099696 or sca1 or GRMZM2G099696 or gpm720 or GRMZM2G099696 or GRMZM2G043602 or GRMZM2G099696 or GRMZM2G128146 or GRMZM2G099696 or gl8 or GRMZM2G099696 or fdh1 or GRMZM2G099696 or adh2 or GRMZM2G099696 or GRMZM2G047800 or GRMZM2G099696 or GRMZM2G087323 or GRMZM2G099696 or GRMZM2G149272 or GRMZM2G099696 or GRMZM2G005107 or GRMZM2G099696 or GRMZM2G065171 or GRMZM2G099696 or GRMZM2G108338 or GRMZM2G099696 or GRMZM2G351023 or GRMZM2G099696 or GRMZM2G069523 or GRMZM2G099696 or GRMZM2G003692 or GRMZM2G099696 or GRMZM2G308463 or GRMZM2G099696 or GRMZM2G066840 or GRMZM2G099696 or GRMZM2G154007 or GRMZM2G099696 or GRMZM2G397055 or GRMZM2G099696 or GRMZM2G141799 or GRMZM2G099696 or ts2 or GRMZM2G099696 or GRMZM2G464885 or GRMZM2G099696 or GRMZM2G152981 or GRMZM2G099696 or GRMZM2G152975 or GRMZM2G099696 or GRMZM2G115442 or GRMZM2G099696 or adh1 or GRMZM2G099696 or GRMZM2G156739 or GRMZM2G025243 or GRMZM2G059361 or GRMZM2G025243 or GRMZM5G853065 or GRMZM2G025243 or GRMZM2G141256 or GRMZM2G025243 or GRMZM2G128577 or GRMZM2G025243 or GRMZM2G308351 or GRMZM2G025243 or GRMZM2G109743 or GRMZM2G025243 or GRMZM2G053958 or GRMZM2G025243 or GRMZM2G147191 or GRMZM2G025243 or GRMZM2G076981 or GRMZM2G025243 or GRMZM2G006119 or GRMZM2G025243 or GRMZM2G025885 or GRMZM2G025243 or GRMZM2G018037 or GRMZM2G025243 or GRMZM2G041694 or GRMZM2G025243 or sca1 or GRMZM2G025243 or gpm720 or GRMZM2G025243 or GRMZM2G043602 or GRMZM2G025243 or GRMZM2G128146 or GRMZM2G025243 or gl8 or GRMZM2G025243 or fdh1 or GRMZM2G025243 or adh2 or GRMZM2G025243 or GRMZM2G047800 or GRMZM2G025243 or GRMZM2G087323 or GRMZM2G025243 or GRMZM2G149272 or GRMZM2G025243 or GRMZM2G005107 or GRMZM2G025243 or GRMZM2G065171 or GRMZM2G025243 or GRMZM2G108338 or GRMZM2G025243 or GRMZM2G351023 or GRMZM2G025243 or GRMZM2G069523 or GRMZM2G025243 or GRMZM2G003692 or GRMZM2G025243 or GRMZM2G308463 or GRMZM2G025243 or GRMZM2G066840 or GRMZM2G025243 or GRMZM2G154007 or GRMZM2G025243 or GRMZM2G397055 or GRMZM2G025243 or GRMZM2G141799 or GRMZM2G025243 or ts2 or GRMZM2G025243 or GRMZM2G464885 or GRMZM2G025243 or GRMZM2G152981 or GRMZM2G025243 or GRMZM2G152975 or GRMZM2G025243 or GRMZM2G115442 or GRMZM2G025243 or adh1 or GRMZM2G025243 or GRMZM2G156739 or GRMZM2G059361 or GRMZM5G853065 or GRMZM2G059361 or GRMZM2G141256 or GRMZM2G059361 or GRMZM2G128577 or GRMZM2G059361 or GRMZM2G308351 or GRMZM2G059361 or GRMZM2G109743 or GRMZM2G059361 or GRMZM2G053958 or GRMZM2G059361 or GRMZM2G147191 or GRMZM2G059361 or GRMZM2G076981 or GRMZM2G059361 or GRMZM2G006119 or GRMZM2G059361 or GRMZM2G025885 or GRMZM2G059361 or GRMZM2G018037 or GRMZM2G059361 or GRMZM2G041694 or GRMZM2G059361 or sca1 or GRMZM2G059361 or gpm720 or GRMZM2G059361 or GRMZM2G043602 or GRMZM2G059361 or GRMZM2G128146 or GRMZM2G059361 or gl8 or GRMZM2G059361 or fdh1 or GRMZM2G059361 or adh2 or GRMZM2G059361 or GRMZM2G047800 or GRMZM2G059361 or GRMZM2G087323 or GRMZM2G059361 or GRMZM2G149272 or GRMZM2G059361 or GRMZM2G005107 or GRMZM2G059361 or GRMZM2G065171 or GRMZM2G059361 or GRMZM2G108338 or GRMZM2G059361 or GRMZM2G351023 or GRMZM2G059361 or GRMZM2G069523 or GRMZM2G059361 or GRMZM2G003692 or GRMZM2G059361 or GRMZM2G308463 or GRMZM2G059361 or GRMZM2G066840 or GRMZM2G059361 or GRMZM2G154007 or GRMZM2G059361 or GRMZM2G397055 or GRMZM2G059361 or GRMZM2G141799 or GRMZM2G059361 or ts2 or GRMZM2G059361 or GRMZM2G464885 or GRMZM2G059361 or GRMZM2G152981 or GRMZM2G059361 or GRMZM2G152975 or GRMZM2G059361 or GRMZM2G115442 or GRMZM2G059361 or adh1 or GRMZM2G059361 or GRMZM2G156739 or GRMZM5G853065 or GRMZM2G141256 or GRMZM5G853065 or GRMZM2G128577 or GRMZM5G853065 or GRMZM2G308351 or GRMZM5G853065 or GRMZM2G109743 or GRMZM5G853065 or GRMZM2G053958 or GRMZM5G853065 or GRMZM2G147191 or GRMZM5G853065 or GRMZM2G076981 or GRMZM5G853065 or GRMZM2G006119 or GRMZM5G853065 or GRMZM2G025885 or GRMZM5G853065 or GRMZM2G018037 or GRMZM5G853065 or GRMZM2G041694 or GRMZM5G853065 or sca1 or GRMZM5G853065 or gpm720 or GRMZM5G853065 or GRMZM2G043602 or GRMZM5G853065 or GRMZM2G128146 or GRMZM5G853065 or gl8 or GRMZM5G853065 or fdh1 or GRMZM5G853065 or adh2 or GRMZM5G853065 or GRMZM2G047800 or GRMZM5G853065 or GRMZM2G087323 or GRMZM5G853065 or GRMZM2G149272 or GRMZM5G853065 or GRMZM2G005107 or GRMZM5G853065 or GRMZM2G065171 or GRMZM5G853065 or GRMZM2G108338 or GRMZM5G853065 or GRMZM2G351023 or GRMZM5G853065 or GRMZM2G069523 or GRMZM5G853065 or GRMZM2G003692 or GRMZM5G853065 or GRMZM2G308463 or GRMZM5G853065 or GRMZM2G066840 or GRMZM5G853065 or GRMZM2G154007 or GRMZM5G853065 or GRMZM2G397055 or GRMZM5G853065 or GRMZM2G141799 or GRMZM5G853065 or ts2 or GRMZM5G853065 or GRMZM2G464885 or GRMZM5G853065 or GRMZM2G152981 or GRMZM5G853065 or GRMZM2G152975 or GRMZM5G853065 or GRMZM2G115442 or GRMZM5G853065 or adh1 or GRMZM5G853065 or GRMZM2G156739 or GRMZM2G141256 or GRMZM2G128577 or GRMZM2G141256 or GRMZM2G308351 or GRMZM2G141256 or